Cardiolipin Biosynthesis CL(22:5(4Z,7Z,10Z,13Z,16Z)/16:0/22:6(4Z,7Z,10Z,13Z,16Z,19Z)/18:1(9Z)) (SMP0683366)

Organism: Rattus norvegicus
Category: Metabolite Pathway / Metabolic

Description:
Cardiolipin (CL) is an important component of the inner mitochondrial membrane where it constitutes about 20% of the total lipid composition. It is essential for the optimal function of numerous enzymes that are involved in mitochondrial energy metabolism (Wikipedia). Cardiolipin biosynthesis occurs mainly in the mitochondria, but there also exists an alternative synthesis route for CDP-diacylglycerol that takes place in the endoplasmic reticulum. This second route may supplement this pathway. All membrane-localized enzymes are coloured dark green in the image. First, dihydroxyacetone phosphate (or glycerone phosphate) from glycolysis is used by the cytosolic enzyme glycerol-3-phosphate dehydrogenase [NAD(+)] to synthesize sn-glycerol 3-phosphate. Second, the mitochondrial outer membrane enzyme glycerol-3-phosphate acyltransferase esterifies an acyl-group to the sn-1 position of sn-glycerol 3-phosphate to form 1-acyl-sn-glycerol 3-phosphate (lysophosphatidic acid or LPA). Third, the enzyme 1-acyl-sn-glycerol-3-phosphate acyltransferase converts LPA into phosphatidic acid (PA or 1,2-diacyl-sn-glycerol 3-phosphate) by esterifying an acyl-group to the sn-2 position of the glycerol backbone. PA is then transferred to the inner mitochondrial membrane to continue cardiolipin synthesis. Fourth, magnesium-dependent phosphatidate cytidylyltransferase catalyzes the conversion of PA into CDP-diacylglycerol. Fifth, CDP-diacylglycerol--glycerol-3-phosphate 3-phosphatidyltransferase synthesizes phosphatidylglycerophosphate (PGP). Sixth, phosphatidylglycerophosphatase and protein-tyrosine phosphatase dephosphorylates PGP to form phosphatidylglycerol (PG). Last, cardiolipin synthase catalyzes the synthesis of cardiolipin by transferring a phosphatidyl group from a second CDP-diacylglycerol to PG. It requires a divalent metal cation cofactor.

References:
PMID 15057822, PMID 22673903, PMID 15489334, PMID 15632090